Exchange and demand reactions in Limosilactobacillus fermentum
Subsystem of Lactobacillus fermentum strain S6 (Tjmoutinho/Lactobacillus), a genome-scale metabolic model of Limosilactobacillus fermentum. It holds 84 reactions.

Boundary reactions, extracellular, both ways: H+; L-methionine R-oxide; Pb; Glycine; Salicin; Cd2+; GLUM; D-Fructose; H2O; L-Glutamate; Na+; Cu2+; Glycerol-3-phosphate; D-Mannitol; GLCN; NH3; L-Arginine; Ornithine; Ni2+; Fe2+; Maltose; Nicotinamide ribonucleotide; Glycerol; Phosphate; L-Methionine; Zn2+; D-Glucose; Sucrose; Dulcose; D-Serine; L-Serine; Xylose; D-Methionine; N-Acetyl-D-glucosamine; Ursin; XAN; Allantoin; Riboflavin; Sorbitol; D-Alanine; Galactose; Cytosine; Mg; L-Malate; K+; D-Mannose; Thiamin; L-Lysine; fe3; Mn2+; Co2+; L-Methionine S-oxide; 2-Oxoglutarate; Hg2+; TRHL; HYXN; BIOT; O2; Uracil; L-Glutamine; LACT; CELB; CO2; Cl-; L-Tyrosine; L-Leucine; L-Tryptophan; L-Histidine; Folate; 4-Hydroxybenzoate; CoA; Sulfate; H2S2O3; Menaquinone 7; ocdca; L-Isoleucine; Oxidized glutathione; Heme; L-Phenylalanine; Dephospho-CoA; L-Valine; Ca2+; Spermidine.
Boundary reactions, cytosol, both ways: Biomass.